Lactobacillus reuteri strain 111v (Tjmoutinho/Lactobacillus): Geraniol degradation
Organism: Limosilactobacillus reuteri
4 reactions and 2 genes.
The model file names no subsystems; reactions are grouped by the subsystem or pathway that their identifiers have in BiGG, VMH, KEGG or MetaCyc, so a group may be only a fragment of its pathway.

1. rxn07875 (rxn07875_c), EC 1.2.1.-, 1.2.1.86
   H2O + NAD + Geranial <-> NADH + 2 H+ + Geranic acid  (cytosol)
   Genes: 1598_._329_._peg_._653

2. rxn07876 (rxn07876_c), EC 1.2.1.-
   H2O + NAD + (R)-(+)-Citronellal <-> NADH + 2 H+ + Citronellate  (cytosol)
   Genes: 1598_._329_._peg_._653

3. rxn07885 (rxn07885_c), EC 1.2.1.-
   H2O + NAD + (S)-(-)-Citronellal <-> NADH + 2 H+ + Citronellate  (cytosol)
   Genes: 1598_._329_._peg_._653

4. 3-hydroxy-5-methylhex-4-enoyl-CoA:NAD+ oxidoreductase (rxn07883_c), EC 1.1.1.35
   NAD + 3-Hydroxy-5-methylhex-4-enoyl-CoA <-> NADH + H+ + 5-Methyl-3-oxo-4-hexenoyl-CoA  (cytosol)
   Genes: 1598_._329_._peg_._184

Genes: 1598_._329_._peg_._653, 1598_._329_._peg_._184